AGORA2 Leuconostoc citreum LBAE C10: Alanine and aspartate metabolism
Organism: Leuconostoc citreum LBAE C10
7 reactions and 11 genes.
Reactions are grouped by the subsystem they have in other AGORA2 strains.

reaction | equation | compartment | EC | gene rule | PMID
Alanine Racemase | L-alanine <-> D-alanine | cytoplasm | 5.1.1.1 | LEUCOC10_RS04395 or LEUCOC10_RS01230 | -
D-alanine--D-alanine ligase (EC 6.3.2.4) | 2 D-alanine + ATP -> ADP + D-Alanyl-D-alanine + H+ + phosphate | cytoplasm | 6.3.2.4 | - | -
L-Asparagine Amidohydrolase / Cyanoamino Acid Metabolism / Nitrogen Metabolism Ec:3.5.1.1 Ec:3.5.1.38 | L-asparagine + H2O -> L-aspartate + Ammonium | cytoplasm | 3.5.1.38 | LEUCOC10_RS01600 | -
Argininosuccinate Synthase | L-aspartate + ATP + L-citrulline -> AMP + N(omega)-(L-Arginino)succinate + H+ + Diphosphate | cytoplasm | 6.3.4.5 | LEUCOC10_RS08150 | -
Argininosuccinate Lyase | N(omega)-(L-Arginino)succinate <-> L-arginine + Fumarate | cytoplasm | 4.3.2.1 | LEUCOC10_RS08145 | -
L-aspartase | L-aspartate -> Fumarate + Ammonium | cytoplasm | 4.3.1.1 | LEUCOC10_RS01150 | -
Aspartate Transaminase | 2-Oxoglutarate + L-aspartate <-> L-glutamate + Oxaloacetate | cytoplasm | 2.6.1.1 | LEUCOC10_RS03575 or LEUCOC10_RS01905 or LEUCOC10_RS09165 or LEUCOC10_RS01505 or LEUCOC10_RS01930 | -